# Cobalamin transport and metabolism - Achromobacter xylosoxidans NCTC10807
KEGG pathway axx04980
Organism: Achromobacter xylosoxidans NCTC10807 (Prokaryotes > Bacteria > Betaproteobacteria > Achromobacter)
The steps and any description are KEGG's general ones. This genome's genes are matched to them by orthology.
Class: Organismal Systems > Digestive system

[Interactions and regulation (reference wiring, genes placed by orthology)]
yvqK activates Cob(II)alamin by binding.

[Genes]
yvqK (ERS451415_06005): Cob(I)yrinic acid a%2Cc-diamide adenosyltransferase [K00798; EC 2.5.1.17]
metH (ERS451415_00509): Methionine synthase [K00548; EC 2.1.1.13]
